Pyruvate metabolism in Faecalibacterium prausnitzii
Subsystem of Faecalibacterium prausnitzii A2 165 (maitevs/proyecto_redes), a genome-scale metabolic model of Faecalibacterium prausnitzii. It holds 10 reactions and 12 genes.
The model file names no subsystems; reactions are grouped by the subsystem or pathway that their identifiers have in BiGG, VMH, KEGG or MetaCyc, so a group may be only a fragment of its pathway.

- Acetate + ATP-energy <=> Acetyl phosphate + ADP in the cytosol. Acetate kinase (EC 2.7.2.1, 2.7.2.15), encoded by g.1372.peg.1864.
- Acetyl-CoA + phosphate <=> Acetyl phosphate + CoA in the cytosol. Phosphotransacetylase (EC 2.3.1.8), encoded by g.1372.peg.2411.
- D-lactate + NAD+ <=> H+ + NADH + Pyruvate in the cytosol. D-Lactate Dehydrogenase (EC 1.1.1.28), no gene assigned.
- Acetyl-CoA + CO2 + Reduced-Ferredoxin <=> CoA + Oxidized-Ferredoxin + H+ + Pyruvate in the cytosol. Pyruvate-flavodoxin oxidoreductase (EC 1.2.7.-), encoded by g.1372.peg.1463.
- CoA + Pyruvate => Acetyl-CoA + Formate in the cytosol. Pyruvate formate lyase (EC 2.3.1.54), encoded by g.1372.peg.1335 or g.1372.peg.1756.
- Acetyl-CoA + Carboxybiotin-carboxyl-carrier protein => Holocarboxylase (biotin covalent bound to Lys residue of apoC) + Malonyl-CoA in the cytosol. Acetyl-CoA carbon-dioxide ligase ADP-forming, encoded by g.1372.peg.1266 and g.1372.peg.1072.
- H+ + Oxaloacetate => CO2 + Pyruvate in the cytosol. Oxaloacetate Decarboxylase (EC 1.1.1.38, 1.1.1.40, 4.1.1.3), encoded by g.1372.peg.677 or g.1372.peg.1085.
- Glycolaldehyde + H+ + NADH <=> 1,2-Ethanediol + NAD+ in the cytosol. Lactaldehyde reductase (glycolaldehyde), encoded by g.1372.peg.515.
- 2 Ferricytochrome c + L-lactate => 2 Ferrocytochrome C + 2 H+ + Pyruvate in the cytosol. L-Lactate dehydrogenase, irreversible, encoded by g.1372.peg.227.
- L-lactate => Acetaldehyde + Formate in the cytosol. S lactate acetaldehyde lyase formate forming, encoded by g.1372.peg.2446.